449673.7 (emmamglass/ProbioticsAndWomensHealth): Propanoate metabolism
Organism: Bacteroides stercoris ATCC 43183
9 reactions and 10 genes.
The model file names no subsystems; reactions are grouped by the subsystem or pathway that their identifiers have in BiGG, VMH, KEGG or MetaCyc, so a group may be only a fragment of its pathway.
Identifiers like bth:BT_1098 are KEGG genes, often of other species, which seem to stand in for this genome's matching genes.

reaction | equation | compartment | EC | gene rule | PMID
rxn00748_c: Glycerone-Phosphate Phosphate-Lyase (Methylglyoxal-Forming) | Glycerone-phosphate → 2-Oxopropanal + Phosphate | cytosol | 4.2.3.3 | bth:BT_1098 or bun:Bun01g_00060 | -
rxn00669_c: Propanoate:CoA ligase (ADP-forming) | Propionate + ATP + CoA ⇌ ADP + Phosphate + Propionyl-CoA | cytosol | 6.2.1.13 | ppac:PAP_05270 | -
rxn28107_c: PTAALT-RXN | Phosphate + Propionyl-CoA ⇌ Propionyl phosphate + CoA | cytosol | 2.3.1.-, 2.3.1.222, 2.3.1.8 | bhl:Bache_0354 | -
rxn28091_c: ATP:propanoate phosphotransferase | ATP + Propionate ⇌ ADP + Propionyl phosphate | cytosol | 2.7.2.1, 2.7.2.15 | bvu:BVU_0524 | -
rxn35425_c: 2-Oxobutanoate formate lyase | CoA + 2-Oxobutyrate ⇌ Formate + Propionyl-CoA | cytosol | 2.3.1.-, 2.3.1.54 | bun:Bun01g_32440 | -
rxn14178_c: 2-oxobutanoate:ferredoxin 2-oxidoreductase (CoA-propanoylating) | CoA + 2-Oxobutyrate + 2 Oxidizedferredoxin ⇌ CO2 + H+ + Propionyl-CoA + 2 Reducedferredoxin | cytosol | 1.2.7.1, 1.2.7.2 | mthm:FZP57_01285 | -
rxn35424_c: Propionyladenylate:Coa Propionyltransferase | CoA + Propionyladenylate ⇌ AMP + H+ + Propionyl-CoA | cytosol | 6.2.1.1, 6.2.1.17 | rch:RUM_09930 or bis:DXK01_002185 | -
rxn01615_c: Propane-1,2-diol:NAD+ oxidoreductase | 1,2-Propanediol + NAD ⇌ NADH + H+ + L-Lactaldehyde | cytosol | 1.1.1.77 | bsa:Bacsa_2637 | -
rxn35418_c: ATP:propanoate adenyltransferase | ATP + Propionate → Propionyladenylate + PPi | cytosol | 6.2.1.1, 6.2.1.17 | rch:RUM_09930 or bis:DXK01_002185 | -